Fructose and mannose metabolism in an organism or community that the file does not name
Subsystem of SRR9220076.asm1 (Gibbons-Lab/2021_microbiome_course_data), a genome-scale metabolic model of an organism or community that the file does not name. It holds 9 reactions and 13 genes.
The model file names no subsystems; reactions are grouped by the subsystem or pathway that their identifiers have in BiGG, VMH, KEGG or MetaCyc, so a group may be only a fragment of its pathway.

reaction | equation | compartment | EC | gene rule | PMID
A6PAG | ATP + D-Galactose -> ADP + D-Galactose 6-phosphate + H+ | cytosol | - | k141_268_75 | -
A6PAG2 | ATP + Beta D-Galactose -> ADP + D-Galactose 6-phosphate + H+ | cytosol | - | k141_268_75 | -
CD6P | CTP + D-Fructose 6-phosphate -> CDP + D-Fructose 1,6-bisphosphate + H+ | cytosol | - | k141_135_52 | -
FBA2: D Fructose 1 phosphate D glyceraldehyde 3 phosphate lyase | D-Fructose 1-phosphate <-> Dihydroxyacetone phosphate + D-Glyceraldehyde | cytosol | 4.1.2.13 | k141_123_35 or k141_89_63 or k141_93_9 | -
ID6P | D-Fructose 6-phosphate + ITP -> D-Fructose 1,6-bisphosphate + H+ + IDP | cytosol | - | k141_135_52 | -
MAN1PT: Mannose 1 phosphate guanylyltransferase | GTP + H+ + D-Mannose 1-phosphate -> GDP-D-mannose + Diphosphate | cytosol | 2.7.7.13 | k141_123_76 or k141_185_23 or k141_21_3 | -
RMNt: L-rhamnose transport via proton symport | H+ [extracellular space] + L-Rhamnose [extracellular space] -> H+ [cytosol] + L-Rhamnose [cytosol] | several | - | k141_254_15 | -
SBTD_D2: D sorbitol dehydrogenase  D fructose producing | Nicotinamide adenine dinucleotide + D-Sorbitol -> D-Fructose + H+ + Nicotinamide adenine dinucleotide - reduced | cytosol | 1.1.1.14, 1.1.1.15 | k141_206_23 or k141_254_14 or k141_254_16 or k141_46_11 | -
r0191: UTP:D-fructose-6-phosphate 1-phosphotransferase EC:2.7.1.11 | D-Fructose 6-phosphate + UTP -> D-Fructose 1,6-bisphosphate + H+ + UDP | cytosol | - | k141_135_52 | -

Genes: k141_268_75, k141_135_52, k141_123_35, k141_89_63, k141_93_9, k141_123_76, k141_185_23, k141_21_3, k141_254_15, k141_206_23, k141_254_14, k141_254_16, k141_46_11